Nucleotide metabolism in Homo sapiens (part 1 of 2)
Subsystem of ecModel (SysBioChalmers/EnzymeConstrained_humanModels), a genome-scale metabolic model of Homo sapiens. It holds 428 reactions and 141 genes.

1. (No1)
   ATP [mitochondria] + H2O [mitochondria] + 6.6934e-07 prot_Q9BY32 [extracellular] => AMP [mitochondria] + H+ [mitochondria] + PPi [mitochondria]
   Genes: ITPA

2. (No1)
   ADP + H2O + 3.5935e-06 prot_P49961 => AMP + H+ + Pi  (extracellular)
   Genes: ENTPD1

3. (No1)
   ATP [cytosol] + thymidine [cytosol] + 9.8503e-07 prot_P04183 [extracellular] => ADP [cytosol] + dTMP [cytosol] + H+ [cytosol]
   Genes: TK1

4. (No1)
   H2O + UTP + 2.6864e-06 prot_P49961 => H+ + Pi + UDP  (extracellular)
   Genes: ENTPD1

5. (arm)
   adenosine + ATP => pmet_HMR_4083  (mitochondria)
   Genes: ADK or DCK

6. (No1)
   0.00055556 prot_P55263 [extracellular] + pmet_HMR_4083 [mitochondria] => ADP [mitochondria] + AMP [mitochondria] + H+ [mitochondria]
   Genes: ADK

7. (No2)
   0.00069444 prot_P27707 [extracellular] + pmet_HMR_4083 [mitochondria] => ADP [mitochondria] + AMP [mitochondria] + H+ [mitochondria]
   Genes: DCK

8. (arm)
   GTP + H2O => pmet_HMR_4136  (extracellular)
   Genes: DNM2 or DNM1L or EEF1A2 or DNM1 or ENTPD1 or EFL1 or EEF1A1 or GFM2 or EEF2 or GFM1 or CANT1 or TUFM or ENTPD5 or ENTPD4 or ENTPD6

9. (No1)
   pmet_HMR_4136 + 0.00015873 prot_P50570 => GDP + H+ + Pi  (extracellular)
   Genes: DNM2

10. (No2)
   pmet_HMR_4136 + 0.00015873 prot_O00429 => GDP + H+ + Pi  (extracellular)
   Genes: DNM1L

11. (No3)
   pmet_HMR_4136 + 0.00015873 prot_Q05639 => GDP + H+ + Pi  (extracellular)
   Genes: EEF1A2

12. (No4)
   pmet_HMR_4136 + 0.00015873 prot_Q05193 => GDP + H+ + Pi  (extracellular)
   Genes: DNM1

13. (No5)
   3.4336e-06 prot_P49961 + pmet_HMR_4136 => GDP + H+ + Pi  (extracellular)
   Genes: ENTPD1

14. (No6)
   pmet_HMR_4136 + 0.00015873 prot_Q7Z2Z2 => GDP + H+ + Pi  (extracellular)
   Genes: EFL1

15. (No7)
   pmet_HMR_4136 + 0.00015873 prot_P68104 => GDP + H+ + Pi  (extracellular)
   Genes: EEF1A1

16. (No8)
   pmet_HMR_4136 + 0.00015873 prot_Q969S9 => GDP + H+ + Pi  (extracellular)
   Genes: GFM2

17. (No9)
   pmet_HMR_4136 + 0.00015873 prot_P13639 => GDP + H+ + Pi  (extracellular)
   Genes: EEF2

18. (No10)
   pmet_HMR_4136 + 0.00015873 prot_Q96RP9 => GDP + H+ + Pi  (extracellular)
   Genes: GFM1

19. (No11)
   1.1671e-06 prot_Q8WVQ1 + pmet_HMR_4136 => GDP + H+ + Pi  (extracellular)
   Genes: CANT1

20. (No12)
   pmet_HMR_4136 + 0.00015873 prot_P49411 => GDP + H+ + Pi  (extracellular)
   Genes: TUFM

21. (No13)
   7.2527e-08 prot_O75356 + pmet_HMR_4136 => GDP + H+ + Pi  (extracellular)
   Genes: ENTPD5

22. (No14)
   1.1671e-06 prot_Q9Y227 + pmet_HMR_4136 => GDP + H+ + Pi  (extracellular)
   Genes: ENTPD4

23. (No15)
   1.1671e-06 prot_O75354 + pmet_HMR_4136 => GDP + H+ + Pi  (extracellular)
   Genes: ENTPD6

24. (arm)
   ATP + cytidine => pmet_HMR_4180  (cytosol)
   Genes: UCK1 or UCK2 or UCKL1

25. (No1)
   8.6806e-05 prot_Q9HA47 [extracellular] + pmet_HMR_4180 [cytosol] => ADP [cytosol] + CMP [cytosol] + H+ [cytosol]
   Genes: UCK1

26. (No2)
   8.6806e-05 prot_Q9BZX2 [extracellular] + pmet_HMR_4180 [cytosol] => ADP [cytosol] + CMP [cytosol] + H+ [cytosol]
   Genes: UCK2

27. (No3)
   8.6806e-05 prot_Q9NWZ5 [extracellular] + pmet_HMR_4180 [cytosol] => ADP [cytosol] + CMP [cytosol] + H+ [cytosol]
   Genes: UCKL1

28. (arm)
   ATP + H+ + sulfate => pmet_HMR_4185  (cytosol)
   Genes: PAPSS1 or PAPSS2

29. (No1)
   pmet_HMR_4185 [cytosol] + 6.3131e-05 prot_O43252 [extracellular] => adenylyl sulfate [cytosol] + PPi [cytosol]
   Genes: PAPSS1

30. (arm)
   adenylyl sulfate + ATP => pmet_HMR_4186  (cytosol)
   Genes: PAPSS1 or PAPSS2

31. (No1)
   6.3131e-05 prot_O43252 [extracellular] + pmet_HMR_4186 [cytosol] => ADP [cytosol] + H+ [cytosol] + PAPS [cytosol]
   Genes: PAPSS1

32. (No2)
   6.3131e-05 prot_O95340 [extracellular] + pmet_HMR_4186 [cytosol] => ADP [cytosol] + H+ [cytosol] + PAPS [cytosol]
   Genes: PAPSS2

33. (No2)
   pmet_HMR_4185 [cytosol] + 6.3131e-05 prot_O95340 [extracellular] => adenylyl sulfate [cytosol] + PPi [cytosol]
   Genes: PAPSS2

34. (arm)
   H2O + IDP => pmet_HMR_4342  (extracellular)
   Genes: ENTPD1 or CANT1 or ENTPD5 or ENTPD4 or ENTPD6

35. (No1)
   3.4766e-06 prot_P49961 + pmet_HMR_4342 => H+ + IMP + Pi  (extracellular)
   Genes: ENTPD1

36. (No2)
   1.1671e-06 prot_Q8WVQ1 + pmet_HMR_4342 => H+ + IMP + Pi  (extracellular)
   Genes: CANT1

37. (No3)
   7.2527e-08 prot_O75356 + pmet_HMR_4342 => H+ + IMP + Pi  (extracellular)
   Genes: ENTPD5

38. (No4)
   1.1671e-06 prot_Q9Y227 + pmet_HMR_4342 => H+ + IMP + Pi  (extracellular)
   Genes: ENTPD4

39. (No5)
   1.1671e-06 prot_O75354 + pmet_HMR_4342 => H+ + IMP + Pi  (extracellular)
   Genes: ENTPD6

40. (No1)
   ATP [mitochondria] + thymidine [mitochondria] + 9.8503e-07 prot_O00142 [extracellular] => ADP [mitochondria] + dTMP [mitochondria] + H+ [mitochondria]
   Genes: TK2

41. (No1)
   ATP [mitochondria] + deoxyguanosine [mitochondria] + 9.2593e-05 prot_Q16854 [extracellular] => ADP [mitochondria] + dGMP [mitochondria] + H+ [mitochondria]
   Genes: DGUOK

42. (No1)
   ATP [cytosol] + deoxyadenosine [cytosol] + 1.5432e-06 prot_P00813 [extracellular] => ADP [cytosol] + dAMP [cytosol] + H+ [cytosol]
   Genes: ADA

43. (reversible) (No1)
   dAMP [cytosol] + dATP [cytosol] + 3.1584e-07 prot_Q9Y6K8 [extracellular] => 2 dADP [cytosol]
   Genes: AK5

44. (No1)
   2 dADP [cytosol] + 3.1584e-07 prot_Q9Y6K8 [extracellular] => dAMP [cytosol] + dATP [cytosol]
   Genes: AK5

45. (arm)
   0.3 dATP + 0.2 dCTP + 0.2 dGTP + 0.3 dTTP => pmet_HMR_7160  (cytosol)
   Genes: (POLE4 and POLE3) or (POLD1 and POLD3 and POLD2 and POLD4) or (POLA2 and POLA1) or (POLA2 and POLD1 and POLD3 and POLE2 and POLA1 and POLD2 and POLE4 and POLE3 and POLD4 and POLE) or REV3L or POLQ or POLB or POLI or RFC5 or TENT4A or POLK or POLM or MYBBP1A or POLG or POLL or POLH or POLG2

46. (No1)
   pmet_HMR_7160 [cytosol] + 0.0067751 prot_Q9NR33 [extracellular] + 0.0067751 prot_Q9NRF9 [extracellular] => DNA [cytosol] + PPi [cytosol]
   Genes: POLE4 and POLE3

47. (arm)
   DNA + H2O => pmet_HMR_7163  (cytosol)
   Genes: (RAD1 and RAD9A) or ENSG00000164053 or TREX1

48. (No1)
   pmet_HMR_7163 [cytosol] + 0.0010643 prot_O60671 [extracellular] + 0.0010643 prot_Q99638 [extracellular] => 0.3 dAMP [cytosol] + 0.2 dCMP [cytosol] + 0.2 dGMP [cytosol] + 0.3 dTMP [cytosol]
   Genes: RAD1 and RAD9A

49. (No1)
   dCMP [cytosol] + H2O [cytosol] + 2.8935e-07 prot_P32321 [extracellular] => dUMP [cytosol] + NH3 [cytosol]
   Genes: DCTD

50. (reversible) (No1)
   ATP [cytosol] + dUMP [cytosol] + 5.787e-05 prot_P23919 [extracellular] => ADP [cytosol] + dUDP [cytosol]
   Genes: DTYMK

51. (No1)
   dUDP [cytosol] + H2O [cytosol] + 4.2735e-06 prot_P33316 [extracellular] => dUMP [cytosol] + H+ [cytosol] + Pi [cytosol]
   Genes: DUT

52. (No1)
   ADP [cytosol] + dUDP [cytosol] + 5.787e-05 prot_P23919 [extracellular] => ATP [cytosol] + dUMP [cytosol]
   Genes: DTYMK

53. (reversible) (No1)
   dCMP [cytosol] + dGTP [cytosol] + 3.8052e-06 prot_P30085 [extracellular] => dCDP [cytosol] + dGDP [cytosol]
   Genes: CMPK1

54. (No1)
   dCDP [cytosol] + H2O [cytosol] + 2.9869e-05 prot_Q9H773 [extracellular] => dCMP [cytosol] + H+ [cytosol] + Pi [cytosol]
   Genes: DCTPP1

55. (reversible) (No1)
   dCMP [cytosol] + dCTP [cytosol] + 3.8052e-06 prot_P30085 [extracellular] => 2 dCDP [cytosol]
   Genes: CMPK1

56. (No1)
   dCDP [cytosol] + UDP [cytosol] + 1.4775e-06 prot_P30085 [extracellular] => dCTP [cytosol] + UMP [cytosol]
   Genes: CMPK1

57. (reversible) (No1)
   dCTP [cytosol] + UMP [cytosol] + 1.4775e-06 prot_P30085 [extracellular] => dCDP [cytosol] + UDP [cytosol]
   Genes: CMPK1

58. (No1)
   dCDP [cytosol] + dGDP [cytosol] + 1.4775e-06 prot_P30085 [extracellular] => dCMP [cytosol] + dGTP [cytosol]
   Genes: CMPK1

59. (reversible) (No1)
   dATP [cytosol] + dCMP [cytosol] + 3.8052e-06 prot_P30085 [extracellular] => dADP [cytosol] + dCDP [cytosol]
   Genes: CMPK1

60. (No1)
   dADP [cytosol] + UDP [cytosol] + 1.4775e-06 prot_P30085 [extracellular] => dATP [cytosol] + UMP [cytosol]
   Genes: CMPK1

61. (reversible) (No1)
   dATP [cytosol] + UMP [cytosol] + 1.4775e-06 prot_P30085 [extracellular] => dADP [cytosol] + UDP [cytosol]
   Genes: CMPK1

62. (No1)
   dADP [cytosol] + dCDP [cytosol] + 1.4775e-06 prot_P30085 [extracellular] => dATP [cytosol] + dCMP [cytosol]
   Genes: CMPK1

63. (reversible) (No1)
   CMP [cytosol] + dATP [cytosol] + 2.1368e-06 prot_P30085 [extracellular] => CDP [cytosol] + dADP [cytosol]
   Genes: CMPK1

64. (No1)
   CDP [cytosol] + GDP [cytosol] + 7.3099e-06 prot_P30085 [extracellular] => CMP [cytosol] + GTP [cytosol]
   Genes: CMPK1

65. (No1)
   ADP [cytosol] + CDP [cytosol] + 1.4775e-06 prot_P30085 [extracellular] => ATP [cytosol] + CMP [cytosol]
   Genes: CMPK1

66. (arm)
   0.18 ADP + 0.3 CDP + 0.34 GDP + 0.18 UDP => pmet_HMR_7162  (cytosol)
   Genes: (POLR3G or POLR3GL) and (PAPOLA or PAPOLG or TENT2) and (TUT7 or TUT4 or TUT1) and (ENSG00000181222 or ENSG00000284832) and (POLR3E or ENSG00000284282) and (POLR1H or ENSG00000206502 or ENSG00000224859 or ENSG00000233795 or ENSG00000235176 or ENSG00000235443 or ENSG00000236808 or ENSG00000236949) and POLR2J and POLR3B and POLR2B and POLR1A and POLR2E and POLRMT and POLR2F and POLR3H and POLR2C and POLR2I and MTPAP and POLR1B and POLR3F and POLR1E and POLR2D and POLR2K and POLR3A and POLR3K and POLR2H and POLR2G and POLR3D and POLR1C and POLR2L and POLR3C and ENSG00000186184

67. (No1)
   0.0015432 prot_O15318 [extracellular] + pmet_HMR_7162 [cytosol] => Pi [cytosol] + RNA [cytosol]
   Genes: POLR3G

68. (arm)
   H2O + RNA => pmet_HMR_7164  (cytosol)
   Genes: (RAD1 and RAD9A) or ENSG00000164053 or TREX1

69. (No1)
   0.0010643 prot_O60671 [extracellular] + 0.0010643 prot_Q99638 [extracellular] + pmet_HMR_7164 [cytosol] => 0.18 AMP [cytosol] + 0.3 CMP [cytosol] + 0.34 GMP [cytosol] + 0.18 UMP [cytosol]
   Genes: RAD1 and RAD9A

70. (reversible) (No1)
   CTP [cytosol] + UMP [cytosol] + 1.4775e-06 prot_P30085 [extracellular] => CDP [cytosol] + UDP [cytosol]
   Genes: CMPK1

71. (No1)
   CDP [cytosol] + UDP [cytosol] + 1.4775e-06 prot_P30085 [extracellular] => CTP [cytosol] + UMP [cytosol]
   Genes: CMPK1

72. (arm)
   0.18 ATP + 0.3 CTP + 0.34 GTP + 0.18 UTP => pmet_HMR_7161  (cytosol)
   Genes: (POLR3G or POLR3GL) and (PAPOLA or PAPOLG or TENT2) and (TUT7 or TUT4 or TUT1) and (ENSG00000181222 or ENSG00000284832) and (POLR3E or ENSG00000284282) and (POLR1H or ENSG00000206502 or ENSG00000224859 or ENSG00000233795 or ENSG00000235176 or ENSG00000235443 or ENSG00000236808 or ENSG00000236949) and POLR2J and POLR3B and POLR2B and POLR1A and POLR2E and POLRMT and POLR2F and POLR3H and POLR2C and POLR2I and MTPAP and POLR1B and POLR3F and POLR1E and POLR2D and POLR2K and POLR3A and POLR3K and POLR2H and POLR2G and POLR3D and POLR1C and POLR2L and POLR3C and ENSG00000186184

73. (No1)
   pmet_HMR_7161 [cytosol] + 9.2764e-07 prot_O15318 [extracellular] => PPi [cytosol] + RNA [cytosol]
   Genes: POLR3G

74. (No2)
   pmet_HMR_7161 [cytosol] + 0.00051546 prot_P51003 [extracellular] + 0.00051546 prot_Q9BT43 [extracellular] => PPi [cytosol] + RNA [cytosol]
   Genes: POLR3GL and PAPOLA

75. (No3)
   pmet_HMR_7161 [cytosol] + 0.00051546 prot_Q9BWT3 [extracellular] => PPi [cytosol] + RNA [cytosol]
   Genes: PAPOLG

76. (No4)
   pmet_HMR_7161 [cytosol] + 0.00051546 prot_Q5VYS8 [extracellular] + 0.00051546 prot_Q6PIY7 [extracellular] => PPi [cytosol] + RNA [cytosol]
   Genes: TENT2 and TUT7

77. (No5)
   pmet_HMR_7161 [cytosol] + 0.091174 prot_Q5TAX3 [extracellular] => PPi [cytosol] + RNA [cytosol]
   Genes: TUT4

78. (No6)
   pmet_HMR_7161 [cytosol] + 9.2764e-07 prot_P24928 [extracellular] + 9.2764e-07 prot_Q9H6E5 [extracellular] => PPi [cytosol] + RNA [cytosol]
   Genes: TUT1 and ENSG00000181222

79. (No7)
   pmet_HMR_7161 [cytosol] + 9.2764e-07 prot_Q9NVU0 [extracellular] => PPi [cytosol] + RNA [cytosol]
   Genes: POLR3E

80. (No8)
   pmet_HMR_7161 [cytosol] + 9.2764e-07 prot_Q9P1U0 [extracellular] => PPi [cytosol] + RNA [cytosol]
   Genes: POLR1H

81. (No9)
   9.2764e-07 prot_Q9Y535 [extracellular] + pmet_HMR_7161 [cytosol] + 9.2764e-07 prot_O00411 [extracellular] + 9.2764e-07 prot_O14802 [extracellular] + 9.2764e-07 prot_O15160 [extracellular] + 9.2764e-07 prot_O15514 [extracellular] + 9.2764e-07 prot_O95602 [extracellular] + 9.2764e-07 prot_P05423 [extracellular] + 9.2764e-07 prot_P19387 [extracellular] + 9.2764e-07 prot_P19388 [extracellular] + 9.2764e-07 prot_P30876 [extracellular] + 9.2764e-07 prot_P36954 [extracellular] + 9.2764e-07 prot_P52434 [extracellular] + 9.2764e-07 prot_P52435 [extracellular] + 9.2764e-07 prot_P53803 [extracellular] + 9.2764e-07 prot_P61218 [extracellular] + 9.2764e-07 prot_P62487 [extracellular] + 9.2764e-07 prot_P62875 [extracellular] + 9.2764e-07 prot_Q9BUI4 [extracellular] + 9.2764e-07 prot_Q9GZS1 [extracellular] + 9.2764e-07 prot_Q9H1D9 [extracellular] + 9.2764e-07 prot_Q9H9Y6 [extracellular] + 9.2764e-07 prot_Q9NVV4 [extracellular] + 9.2764e-07 prot_Q9NW08 [extracellular] + 9.2764e-07 prot_Q9Y2Y1 [extracellular] => PPi [cytosol] + RNA [cytosol]

82. (reversible) (No1)
   CTP [cytosol] + dCMP [cytosol] + 3.8052e-06 prot_P30085 [extracellular] => CDP [cytosol] + dCDP [cytosol]
   Genes: CMPK1

83. (No1)
   CDP [cytosol] + dGDP [cytosol] + 1.4775e-06 prot_P30085 [extracellular] => CMP [cytosol] + dGTP [cytosol]
   Genes: CMPK1

84. (reversible) (No1)
   dGTP [cytosol] + UMP [cytosol] + 1.4775e-06 prot_P30085 [extracellular] => dGDP [cytosol] + UDP [cytosol]
   Genes: CMPK1

85. (No1)
   dGDP [cytosol] + UDP [cytosol] + 1.4775e-06 prot_P30085 [extracellular] => dGTP [cytosol] + UMP [cytosol]
   Genes: CMPK1

86. (reversible) (No1)
   CMP [cytosol] + dGTP [cytosol] + 2.1368e-06 prot_P30085 [extracellular] => CDP [cytosol] + dGDP [cytosol]
   Genes: CMPK1

87. (No1)
   CDP [cytosol] + dCDP [cytosol] + 1.4775e-06 prot_P30085 [extracellular] => CTP [cytosol] + dCMP [cytosol]
   Genes: CMPK1

88. (reversible) (No1)
   CMP [cytosol] + CTP [cytosol] + 2.1368e-06 prot_P30085 [extracellular] => 2 CDP [cytosol]
   Genes: CMPK1

89. (No1)
   2 CDP [cytosol] + 1.4775e-06 prot_P30085 [extracellular] => CMP [cytosol] + CTP [cytosol]
   Genes: CMPK1

90. (No1)
   CDP [cytosol] + UDP [cytosol] + 1.4775e-06 prot_P30085 [extracellular] => CMP [cytosol] + UTP [cytosol]
   Genes: CMPK1

91. (reversible) (No1)
   UMP [cytosol] + UTP [cytosol] + 1.4775e-06 prot_P30085 [extracellular] => 2 UDP [cytosol]
   Genes: CMPK1

92. (reversible) (No1)
   dCMP [cytosol] + UTP [cytosol] + 3.8052e-06 prot_P30085 [extracellular] => dCDP [cytosol] + UDP [cytosol]
   Genes: CMPK1

93. (No1)
   2 dCDP [cytosol] + 1.4775e-06 prot_P30085 [extracellular] => dCMP [cytosol] + dCTP [cytosol]
   Genes: CMPK1

94. (reversible) (No1)
   dCMP [cytosol] + GTP [cytosol] + 5.623e-06 prot_Q9Y6K8 [extracellular] => dCDP [cytosol] + GDP [cytosol]
   Genes: AK5

95. (No1)
   dCDP [cytosol] + UDP [cytosol] + 1.4775e-06 prot_P30085 [extracellular] => dCMP [cytosol] + UTP [cytosol]
   Genes: CMPK1

96. (reversible) (No1)
   CMP [cytosol] + UTP [cytosol] + 2.1368e-06 prot_P30085 [extracellular] => CDP [cytosol] + UDP [cytosol]
   Genes: CMPK1

97. (No1)
   CDP [cytosol] + dADP [cytosol] + 1.4775e-06 prot_P30085 [extracellular] => CMP [cytosol] + dATP [cytosol]
   Genes: CMPK1

98. (No1)
   CDP [cytosol] + dCDP [cytosol] + 1.4775e-06 prot_P30085 [extracellular] => CMP [cytosol] + dCTP [cytosol]
   Genes: CMPK1

99. (reversible) (No1)
   CMP [cytosol] + dCTP [cytosol] + 2.1368e-06 prot_P30085 [extracellular] => CDP [cytosol] + dCDP [cytosol]
   Genes: CMPK1

100. (No1)
   dCDP [cytosol] + GDP [cytosol] + 7.3099e-06 prot_Q9Y6K8 [extracellular] => dCMP [cytosol] + GTP [cytosol]
   Genes: AK5

101. (reversible) (No1)
   GTP [cytosol] + UMP [cytosol] + 1.4775e-06 prot_P30085 [extracellular] => GDP [cytosol] + UDP [cytosol]
   Genes: CMPK1

102. (No2)
   0.0010643 prot_Q8WXE1 [extracellular] + pmet_HMR_7164 [cytosol] => 0.18 AMP [cytosol] + 0.3 CMP [cytosol] + 0.34 GMP [cytosol] + 0.18 UMP [cytosol]
   Genes: ENSG00000164053

103. (No3)
   0.0010643 prot_Q9NSU2 [extracellular] + pmet_HMR_7164 [cytosol] => 0.18 AMP [cytosol] + 0.3 CMP [cytosol] + 0.34 GMP [cytosol] + 0.18 UMP [cytosol]
   Genes: TREX1

104. (No2)
   0.0015432 prot_P51003 [extracellular] + 0.0015432 prot_Q9BT43 [extracellular] + pmet_HMR_7162 [cytosol] => Pi [cytosol] + RNA [cytosol]
   Genes: POLR3GL and PAPOLA

105. (No3)
   0.0015432 prot_Q9BWT3 [extracellular] + pmet_HMR_7162 [cytosol] => Pi [cytosol] + RNA [cytosol]
   Genes: PAPOLG

106. (No4)
   0.0015432 prot_Q5VYS8 [extracellular] + 0.0015432 prot_Q6PIY7 [extracellular] + pmet_HMR_7162 [cytosol] => Pi [cytosol] + RNA [cytosol]
   Genes: TENT2 and TUT7

107. (No5)
   0.30391 prot_Q5TAX3 [extracellular] + pmet_HMR_7162 [cytosol] => Pi [cytosol] + RNA [cytosol]
   Genes: TUT4

108. (No6)
   0.0015432 prot_P24928 [extracellular] + 0.0015432 prot_Q9H6E5 [extracellular] + pmet_HMR_7162 [cytosol] => Pi [cytosol] + RNA [cytosol]
   Genes: TUT1 and ENSG00000181222

109. (No7)
   0.0015432 prot_Q9NVU0 [extracellular] + pmet_HMR_7162 [cytosol] => Pi [cytosol] + RNA [cytosol]
   Genes: POLR3E

110. (No8)
   0.0015432 prot_Q9P1U0 [extracellular] + pmet_HMR_7162 [cytosol] => Pi [cytosol] + RNA [cytosol]
   Genes: POLR1H

111. (No9)
   0.0015432 prot_Q9Y535 [extracellular] + 0.0015432 prot_O00411 [extracellular] + 0.0015432 prot_O14802 [extracellular] + 0.0015432 prot_O15160 [extracellular] + 0.0015432 prot_O15514 [extracellular] + 0.0015432 prot_O95602 [extracellular] + 0.0015432 prot_P05423 [extracellular] + 0.0015432 prot_P19387 [extracellular] + 0.0015432 prot_P19388 [extracellular] + 0.0015432 prot_P30876 [extracellular] + 0.0015432 prot_P36954 [extracellular] + 0.0015432 prot_P52434 [extracellular] + 0.0015432 prot_P52435 [extracellular] + 0.0015432 prot_P53803 [extracellular] + 0.0015432 prot_P61218 [extracellular] + 0.0015432 prot_P62487 [extracellular] + 0.0015432 prot_P62875 [extracellular] + 0.0015432 prot_Q9BUI4 [extracellular] + 0.0015432 prot_Q9GZS1 [extracellular] + 0.0015432 prot_Q9H1D9 [extracellular] + 0.0015432 prot_Q9H9Y6 [extracellular] + 0.0015432 prot_Q9NVV4 [extracellular] + 0.0015432 prot_Q9NW08 [extracellular] + 0.0015432 prot_Q9Y2Y1 [extracellular] + pmet_HMR_7162 [cytosol] => Pi [cytosol] + RNA [cytosol]

112. (No2)
   pmet_HMR_7163 [cytosol] + 0.0010643 prot_Q8WXE1 [extracellular] => 0.3 dAMP [cytosol] + 0.2 dCMP [cytosol] + 0.2 dGMP [cytosol] + 0.3 dTMP [cytosol]
   Genes: ENSG00000164053

113. (No3)
   pmet_HMR_7163 [cytosol] + 0.0010643 prot_Q9NSU2 [extracellular] => 0.3 dAMP [cytosol] + 0.2 dCMP [cytosol] + 0.2 dGMP [cytosol] + 0.3 dTMP [cytosol]
   Genes: TREX1

114. (No2)
   pmet_HMR_7160 [cytosol] + 0.0067751 prot_P28340 [extracellular] + 0.0067751 prot_P49005 [extracellular] + 0.0067751 prot_Q15054 [extracellular] + 0.0067751 prot_Q9HCU8 [extracellular] => DNA [cytosol] + PPi [cytosol]
   Genes: POLD1 and POLD3 and POLD2 and POLD4

115. (No3)
   pmet_HMR_7160 [cytosol] + 0.0067751 prot_P09884 [extracellular] + 0.0067751 prot_Q14181 [extracellular] => DNA [cytosol] + PPi [cytosol]
   Genes: POLA2 and POLA1

116. (No4)
   pmet_HMR_7160 [cytosol] + 0.0067751 prot_Q9NR33 [extracellular] + 0.0067751 prot_Q9NRF9 [extracellular] + 0.0067751 prot_P28340 [extracellular] + 0.0067751 prot_P49005 [extracellular] + 0.0067751 prot_Q15054 [extracellular] + 0.0067751 prot_Q9HCU8 [extracellular] + 0.0067751 prot_P09884 [extracellular] + 0.0067751 prot_Q14181 [extracellular] + 0.0067751 prot_P56282 [extracellular] + 0.0067751 prot_Q07864 [extracellular] => DNA [cytosol] + PPi [cytosol]
   Genes: POLA2 and POLD1 and POLD3 and POLE2 and POLA1 and POLD2 and POLE4 and POLE3 and POLD4 and POLE

117. (No5)
   pmet_HMR_7160 [cytosol] + 0.0067751 prot_O60673 [extracellular] => DNA [cytosol] + PPi [cytosol]
   Genes: REV3L

118. (No6)
   pmet_HMR_7160 [cytosol] + 0.0067751 prot_O75417 [extracellular] => DNA [cytosol] + PPi [cytosol]
   Genes: POLQ

119. (No7)
   pmet_HMR_7160 [cytosol] + 0.0067751 prot_P06746 [extracellular] => DNA [cytosol] + PPi [cytosol]
   Genes: POLB

120. (No8)
   pmet_HMR_7160 [cytosol] + 0.0067751 prot_Q9UNA4 [extracellular] => DNA [cytosol] + PPi [cytosol]
   Genes: POLI

121. (No9)
   pmet_HMR_7160 [cytosol] + 0.0067751 prot_P40937 [extracellular] => DNA [cytosol] + PPi [cytosol]
   Genes: RFC5

122. (No10)
   pmet_HMR_7160 [cytosol] + 0.0015432 prot_Q5XG87 [extracellular] => DNA [cytosol] + PPi [cytosol]
   Genes: TENT4A

123. (No11)
   pmet_HMR_7160 [cytosol] + 0.0067751 prot_Q9UBT6 [extracellular] => DNA [cytosol] + PPi [cytosol]
   Genes: POLK

124. (No12)
   pmet_HMR_7160 [cytosol] + 0.0067751 prot_Q9NP87 [extracellular] => DNA [cytosol] + PPi [cytosol]
   Genes: POLM

125. (No13)
   pmet_HMR_7160 [cytosol] + 0.0067751 prot_Q9BQG0 [extracellular] => DNA [cytosol] + PPi [cytosol]
   Genes: MYBBP1A

126. (No14)
   pmet_HMR_7160 [cytosol] + 0.0067751 prot_P54098 [extracellular] => DNA [cytosol] + PPi [cytosol]
   Genes: POLG

127. (No15)
   pmet_HMR_7160 [cytosol] + 0.0067751 prot_Q9UGP5 [extracellular] => DNA [cytosol] + PPi [cytosol]
   Genes: POLL

128. (No16)
   pmet_HMR_7160 [cytosol] + 0.0067751 prot_Q9Y253 [extracellular] => DNA [cytosol] + PPi [cytosol]
   Genes: POLH

129. (No17)
   pmet_HMR_7160 [cytosol] + 0.0067751 prot_Q9UHN1 [extracellular] => DNA [cytosol] + PPi [cytosol]
   Genes: POLG2

130. (No1)
   10-formyl-THF [cytosol] + GAR [cytosol] + 3.7037e-05 prot_P22102 [extracellular] => H+ [cytosol] + N-formyl-GAR [cytosol] + THF [cytosol]
   Genes: GART

131. (arm)
   AMP + H2O => pmet_HMR_7713  (lysosome)
   Genes: NT5C2 or NT5C3A or NT5C or NT5E or NT5C3B or NT5M

132. (No1)
   9.6117e-07 prot_P49902 [extracellular] + pmet_HMR_7713 [lysosome] => adenosine [lysosome] + Pi [lysosome]
   Genes: NT5C2

133. (No2)
   9.6117e-07 prot_Q9H0P0 [extracellular] + pmet_HMR_7713 [lysosome] => adenosine [lysosome] + Pi [lysosome]
   Genes: NT5C3A

134. (No3)
   5.5556e-06 prot_Q8TCD5 [extracellular] + pmet_HMR_7713 [lysosome] => adenosine [lysosome] + Pi [lysosome]
   Genes: NT5C

135. (No4)
   9.6117e-07 prot_P21589 [extracellular] + pmet_HMR_7713 [lysosome] => adenosine [lysosome] + Pi [lysosome]
   Genes: NT5E

136. (No5)
   9.6117e-07 prot_Q969T7 [extracellular] + pmet_HMR_7713 [lysosome] => adenosine [lysosome] + Pi [lysosome]
   Genes: NT5C3B

137. (No6)
   5.5556e-06 prot_Q9NPB1 [extracellular] + pmet_HMR_7713 [lysosome] => adenosine [lysosome] + Pi [lysosome]
   Genes: NT5M

138. (arm)
   H2O + UMP => pmet_HMR_7716  (lysosome)
   Genes: NT5C2 or NT5C3A or NT5C or NT5E or NT5C3B or NT5M

139. (No1)
   9.6117e-07 prot_P49902 [extracellular] + pmet_HMR_7716 [lysosome] => Pi [lysosome] + uridine [lysosome]
   Genes: NT5C2

140. (No2)
   9.6117e-07 prot_Q9H0P0 [extracellular] + pmet_HMR_7716 [lysosome] => Pi [lysosome] + uridine [lysosome]
   Genes: NT5C3A

141. (No3)
   2.8607e-07 prot_Q8TCD5 [extracellular] + pmet_HMR_7716 [lysosome] => Pi [lysosome] + uridine [lysosome]
   Genes: NT5C

142. (No4)
   9.6117e-07 prot_P21589 [extracellular] + pmet_HMR_7716 [lysosome] => Pi [lysosome] + uridine [lysosome]
   Genes: NT5E

143. (No5)
   9.6117e-07 prot_Q969T7 [extracellular] + pmet_HMR_7716 [lysosome] => Pi [lysosome] + uridine [lysosome]
   Genes: NT5C3B

144. (No6)
   2.8607e-07 prot_Q9NPB1 [extracellular] + pmet_HMR_7716 [lysosome] => Pi [lysosome] + uridine [lysosome]
   Genes: NT5M

145. (arm)
   CMP + H2O => pmet_HMR_7721  (lysosome)
   Genes: NT5C2 or NT5C3A or NT5C or NT5E or NT5C3B or NT5M

146. (No1)
   9.6117e-07 prot_P49902 [extracellular] + pmet_HMR_7721 [lysosome] => cytidine [lysosome] + Pi [lysosome]
   Genes: NT5C2

147. (No2)
   9.6117e-07 prot_Q9H0P0 [extracellular] + pmet_HMR_7721 [lysosome] => cytidine [lysosome] + Pi [lysosome]
   Genes: NT5C3A

148. (No3)
   2.8607e-07 prot_Q8TCD5 [extracellular] + pmet_HMR_7721 [lysosome] => cytidine [lysosome] + Pi [lysosome]
   Genes: NT5C

149. (No4)
   9.6117e-07 prot_P21589 [extracellular] + pmet_HMR_7721 [lysosome] => cytidine [lysosome] + Pi [lysosome]
   Genes: NT5E

150. (No5)
   9.6117e-07 prot_Q969T7 [extracellular] + pmet_HMR_7721 [lysosome] => cytidine [lysosome] + Pi [lysosome]
   Genes: NT5C3B

151. (No6)
   2.8607e-07 prot_Q9NPB1 [extracellular] + pmet_HMR_7721 [lysosome] => cytidine [lysosome] + Pi [lysosome]
   Genes: NT5M

152. (arm)
   dTMP + H2O => pmet_HMR_7725  (lysosome)
   Genes: NT5C2 or NT5C3A or NT5C or NT5E or NT5C3B or NT5M

153. (No1)
   9.6117e-07 prot_P49902 [extracellular] + pmet_HMR_7725 [lysosome] => Pi [lysosome] + thymidine [lysosome]
   Genes: NT5C2

154. (No2)
   9.6117e-07 prot_Q9H0P0 [extracellular] + pmet_HMR_7725 [lysosome] => Pi [lysosome] + thymidine [lysosome]
   Genes: NT5C3A

155. (No3)
   4.5687e-05 prot_Q8TCD5 [extracellular] + pmet_HMR_7725 [lysosome] => Pi [lysosome] + thymidine [lysosome]
   Genes: NT5C

156. (No4)
   9.6117e-07 prot_P21589 [extracellular] + pmet_HMR_7725 [lysosome] => Pi [lysosome] + thymidine [lysosome]
   Genes: NT5E

157. (No5)
   9.6117e-07 prot_Q969T7 [extracellular] + pmet_HMR_7725 [lysosome] => Pi [lysosome] + thymidine [lysosome]
   Genes: NT5C3B

158. (No6)
   4.5687e-05 prot_Q9NPB1 [extracellular] + pmet_HMR_7725 [lysosome] => Pi [lysosome] + thymidine [lysosome]
   Genes: NT5M

159. (arm)
   GMP + H2O => pmet_HMR_7728  (lysosome)
   Genes: NT5C2 or NT5C3A or NT5C or NT5E or NT5C3B or NT5M

160. (No1)
   9.6117e-07 prot_P49902 [extracellular] + pmet_HMR_7728 [lysosome] => guanosine [lysosome] + Pi [lysosome]
   Genes: NT5C2

161. (No2)
   9.6117e-07 prot_Q9H0P0 [extracellular] + pmet_HMR_7728 [lysosome] => guanosine [lysosome] + Pi [lysosome]
   Genes: NT5C3A

162. (No3)
   2.8607e-07 prot_Q8TCD5 [extracellular] + pmet_HMR_7728 [lysosome] => guanosine [lysosome] + Pi [lysosome]
   Genes: NT5C

163. (No4)
   9.6117e-07 prot_P21589 [extracellular] + pmet_HMR_7728 [lysosome] => guanosine [lysosome] + Pi [lysosome]
   Genes: NT5E

164. (No5)
   9.6117e-07 prot_Q969T7 [extracellular] + pmet_HMR_7728 [lysosome] => guanosine [lysosome] + Pi [lysosome]
   Genes: NT5C3B

165. (No6)
   2.8607e-07 prot_Q9NPB1 [extracellular] + pmet_HMR_7728 [lysosome] => guanosine [lysosome] + Pi [lysosome]
   Genes: NT5M

166. (No1)
   ADP [cytosol] + GDP [cytosol] + 3.5476e-07 prot_Q9Y6K8 [extracellular] => AMP [cytosol] + GTP [cytosol]
   Genes: AK5

167. (No1)
   ADP [mitochondria] + GDP [mitochondria] + 2.3742e-06 prot_Q9UIJ7 [extracellular] => AMP [mitochondria] + GTP [mitochondria]
   Genes: AK3

168. (No1)
   2 UDP [cytosol] + 1.4775e-06 prot_P30085 [extracellular] => UMP [cytosol] + UTP [cytosol]
   Genes: CMPK1

169. (No1)
   2 UDP [nucleus] + 1.4775e-06 prot_P30085 [extracellular] => UMP [nucleus] + UTP [nucleus]
   Genes: CMPK1

170. (reversible) (No1)
   CTP [nucleus] + UMP [nucleus] + 1.4775e-06 prot_P30085 [extracellular] => CDP [nucleus] + UDP [nucleus]
   Genes: CMPK1

171. (No1)
   CDP [nucleus] + UDP [nucleus] + 1.4775e-06 prot_P30085 [extracellular] => CTP [nucleus] + UMP [nucleus]
   Genes: CMPK1

172. (arm)
   ADP + CTP => pmet_HMR_7885  (nucleus)
   Genes: NME1-NME2 or NME1 or NME2

173. (No1)
   1.213e-06 prot_P15531 [extracellular] + pmet_HMR_7885 [nucleus] => ATP [nucleus] + CDP [nucleus]
   Genes: NME1

174. (No1)
   CDP [nucleus] + dGDP [nucleus] + 1.4775e-06 prot_P30085 [extracellular] => CMP [nucleus] + dGTP [nucleus]
   Genes: CMPK1

175. (arm)
   ADP + dGTP => pmet_HMR_7888  (nucleus)
   Genes: NME1-NME2 or NME1 or NME2

176. (No1)
   1.9841e-07 prot_P15531 [extracellular] + pmet_HMR_7888 [nucleus] => ATP [nucleus] + dGDP [nucleus]
   Genes: NME1

177. (No1)
   dGDP [nucleus] + UDP [nucleus] + 1.4775e-06 prot_P30085 [extracellular] => dGTP [nucleus] + UMP [nucleus]
   Genes: CMPK1

178. (reversible) (No1)
   dGTP [nucleus] + UMP [nucleus] + 1.4775e-06 prot_P30085 [extracellular] => dGDP [nucleus] + UDP [nucleus]
   Genes: CMPK1

179. (No1)
   dCDP [nucleus] + dGDP [nucleus] + 1.4775e-06 prot_P30085 [extracellular] => dCMP [nucleus] + dGTP [nucleus]
   Genes: CMPK1

180. (No1)
   ADP [nucleus] + dCMP [nucleus] + H+ [nucleus] + 8.5208e-05 prot_P27707 [extracellular] => ATP [nucleus] + deoxycytidine [nucleus]
   Genes: DCK

181. (reversible) (No1)
   ATP [nucleus] + deoxycytidine [nucleus] + 0.00069444 prot_P27707 [extracellular] => ADP [nucleus] + dCMP [nucleus] + H+ [nucleus]
   Genes: DCK

182. (No1)
   dCMP [nucleus] + H+ [nucleus] + UDP [nucleus] + 8.5208e-05 prot_P27707 [extracellular] => deoxycytidine [nucleus] + UTP [nucleus]
   Genes: DCK

183. (reversible) (No1)
   deoxycytidine [nucleus] + UTP [nucleus] + 0.0015518 prot_P27707 [extracellular] => dCMP [nucleus] + H+ [nucleus] + UDP [nucleus]
   Genes: DCK

184. (reversible) (No1)
   dCMP [nucleus] + dGTP [nucleus] + 3.8052e-06 prot_P30085 [extracellular] => dCDP [nucleus] + dGDP [nucleus]
   Genes: CMPK1

185. (No1)
   dCDP [nucleus] + UDP [nucleus] + 1.4775e-06 prot_P30085 [extracellular] => dCTP [nucleus] + UMP [nucleus]
   Genes: CMPK1

186. (arm)
   ADP + dCTP => pmet_HMR_7891  (nucleus)
   Genes: NME1-NME2 or NME1 or NME2

187. (No1)
   1.9841e-07 prot_P15531 [extracellular] + pmet_HMR_7891 [nucleus] => ATP [nucleus] + dCDP [nucleus]
   Genes: NME1

188. (No1)
   2 dCDP [nucleus] + 1.4775e-06 prot_P30085 [extracellular] => dCMP [nucleus] + dCTP [nucleus]
   Genes: CMPK1

189. (reversible) (No1)
   dCMP [nucleus] + dCTP [nucleus] + 3.8052e-06 prot_P30085 [extracellular] => 2 dCDP [nucleus]
   Genes: CMPK1

190. (No1)
   dADP [nucleus] + dCDP [nucleus] + 1.4775e-06 prot_P30085 [extracellular] => dATP [nucleus] + dCMP [nucleus]
   Genes: CMPK1

191. (arm)
   ADP + dATP => pmet_HMR_7892  (nucleus)
   Genes: NME1-NME2 or NME1 or NME2

192. (No1)
   1.9841e-07 prot_P15531 [extracellular] + pmet_HMR_7892 [nucleus] => ATP [nucleus] + dADP [nucleus]
   Genes: NME1

193. (No1)
   dADP [nucleus] + UDP [nucleus] + 1.4775e-06 prot_P30085 [extracellular] => dATP [nucleus] + UMP [nucleus]
   Genes: CMPK1

194. (reversible) (No1)
   dATP [nucleus] + UMP [nucleus] + 1.4775e-06 prot_P30085 [extracellular] => dADP [nucleus] + UDP [nucleus]
   Genes: CMPK1

195. (No1)
   CDP [nucleus] + dADP [nucleus] + 1.4775e-06 prot_P30085 [extracellular] => CMP [nucleus] + dATP [nucleus]
   Genes: CMPK1

196. (reversible) (No1)
   dATP [nucleus] + dCMP [nucleus] + 3.8052e-06 prot_P30085 [extracellular] => dADP [nucleus] + dCDP [nucleus]
   Genes: CMPK1

197. (reversible) (arm)
   ATP + dADP => pmet_HMR_7892_REV  (nucleus)
   Genes: NME1-NME2 or NME1 or NME2

198. (reversible) (No1)
   1.0522e-06 prot_P15531 [extracellular] + pmet_HMR_7892_REV [nucleus] => ADP [nucleus] + dATP [nucleus]
   Genes: NME1

199. (reversible) (No1)
   CMP [nucleus] + dATP [nucleus] + 2.1368e-06 prot_P30085 [extracellular] => CDP [nucleus] + dADP [nucleus]
   Genes: CMPK1

200. (No1)
   ADP [nucleus] + CDP [nucleus] + 1.4775e-06 prot_P30085 [extracellular] => ATP [nucleus] + CMP [nucleus]
   Genes: CMPK1

201. (No1)
   CDP [nucleus] + dCDP [nucleus] + 1.4775e-06 prot_P30085 [extracellular] => CTP [nucleus] + dCMP [nucleus]
   Genes: CMPK1

202. (reversible) (No1)
   CTP [nucleus] + dCMP [nucleus] + 3.8052e-06 prot_P30085 [extracellular] => CDP [nucleus] + dCDP [nucleus]
   Genes: CMPK1

203. (No1)
   CDP [nucleus] + GDP [nucleus] + 7.3099e-06 prot_P30085 [extracellular] => CMP [nucleus] + GTP [nucleus]
   Genes: CMPK1

204. (No1)
   2 CDP [nucleus] + 1.4775e-06 prot_P30085 [extracellular] => CMP [nucleus] + CTP [nucleus]
   Genes: CMPK1

205. (reversible) (No1)
   CMP [nucleus] + CTP [nucleus] + 2.1368e-06 prot_P30085 [extracellular] => 2 CDP [nucleus]
   Genes: CMPK1

206. (No1)
   CDP [nucleus] + UDP [nucleus] + 1.4775e-06 prot_P30085 [extracellular] => CMP [nucleus] + UTP [nucleus]
   Genes: CMPK1